AGORA2 Salmonella enterica subsp enterica serovar Agona str 56 O 08: Fatty acid oxidation
Organism: Salmonella enterica subsp enterica serovar Agona str 56 O 08
21 reactions and 19 genes.

1. acetyl-CoA C-acyltransferase (butanoyl-CoA) (r), EC 2.3.1.16
   Acetyl-CoA + Butanoyl-CoA ⇌ 3-Oxohexanoyl-CoA + CoA  (cytosol)
   Genes: (WP_000438781.1 or WP_001248128.1 or SA56_RS07580 or SA56_RS24740) or (WP_000665980.1 or SA56_RS10655 or SA56_RS24740 or SA56_RS07580)

2. acetyl-CoA C-acyltransferase (hexanoyl-CoA) (r), EC 2.3.1.16
   Acetyl-CoA + Hexanoyl-CoA (n-C6:0CoA) ⇌ 3-Oxooctanoyl-CoA + CoA  (cytosol)
   Genes: WP_000438781.1 or WP_001248128.1 or SA56_RS07580 or SA56_RS24740

3. acetyl-CoA C-acyltransferase (octanoyl-CoA) (r), EC 2.3.1.16
   Acetyl-CoA + Octanoyl-CoA (n-C8:0CoA) ⇌ 3-Oxodecanoyl-CoA + CoA  (cytosol)
   Genes: SA56_RS24740 or SA56_RS07580 or WP_001248128.1 or WP_000438781.1

4. acetyl-CoA C-acyltransferase (decanoyl-CoA) (r), EC 2.3.1.16
   Acetyl-CoA + Decanoyl-CoA (n-C10:0CoA) ⇌ 3-Oxododecanoyl-CoA + CoA  (cytosol)
   Genes: SA56_RS07580 or SA56_RS24740 or WP_001248128.1 or WP_000438781.1

5. acetyl-CoA C-acyltransferase (dodecanoyl-CoA) (r), EC 2.3.1.16
   Acetyl-CoA + Dodecanoyl-CoA (n-C12:0CoA) ⇌ 3-Oxotetradecanoyl-CoA + CoA  (cytosol)
   Genes: WP_001248128.1 or WP_000438781.1 or SA56_RS07580 or SA56_RS24740

6. acetyl-CoA C-acyltransferase (tetradecanoyl-CoA) (r), EC 2.3.1.16
   Acetyl-CoA + Tetradecanoyl-CoA (n-C14:0CoA) ⇌ 3-oxopalmitoyl-CoA(4-) + CoA  (cytosol)
   Genes: SA56_RS24740 or SA56_RS07580 or WP_000438781.1 or WP_001248128.1

7. O-Acylcarnitine acylhydrolase
   H2O + O-Acylcarnitine ⇌ R total + L-Carnitine + H+  (cytosol)
   Genes: WP_000815468.1 or SA56_RS26100

8. crotonobetainyl-CoA: carnitine CoA transferase, EC 2.8.3.21
   L-Carnitine + crotonobetainyl-CoA ⇌ L-Carnitinyl-CoA + crotonobetaine  (cytosol)
   Genes: SA56_RS11600

9. Butyrobetainyl-CoA conversion to crotonobetainyl-CoA
   gamma-butyrobetainyl-CoA + NAD+ ⇌ crotonobetainyl-CoA + H+ + NADH  (cytosol)

10. Acylcoa Hydrolase, Cis, Cis-11, 14-Eicosadienoyl Coenzyme A
   cis,cis-11,14-eicosadienoyl-CoA + H2O → CoA + Cis,Cis-11,14-Eicosadienoic Acid + H+  (cytosol)
   Genes: SA56_RS21105 or WP_000425488.1

11. (13Z,16Z)-Docosadi-13,16-enoyl-CoA hydrolase
   (13Z,16Z)-Docosadi-13,16-enoyl-CoA + H2O ⇌ CoA + 13,16-Docosadienoic acid + 2 H+  (cytosol)
   Genes: WP_000425488.1 or SA56_RS21105

12. fatty-acyl-ACP hydrolase, EC 3.1.2.21
   H2O + Octanoyl-ACP (n-C8:0ACP) → acyl carrier protein + H+ + octanoate (n-C8:0)  (cytosol)
   Genes: SA56_RS21105 or WP_000425488.1

13. Acetyl Coenzyme A Acp Transacylase, EC 2.3.1.38
   acyl carrier protein + Acetyl-CoA ⇌ Acetyl-ACP + CoA  (cytosol)
   Genes: SA56_RS20595 and SA56_RS20615

14. fatty-acyl-ACP hydrolase
   Decanoyl-ACP (n-C10:0ACP) + H2O ⇌ acyl carrier protein + caprate + H+  (cytosol)
   Genes: WP_000425488.1 or SA56_RS21105

15. Malonyl Coenzyme A-Acp Transacylase, EC 2.3.1.85
   acyl carrier protein + Malonyl-CoA ⇌ CoA + Malonyl-[acyl-carrier protein]  (cytosol)
   Genes: SA56_RS20610

16. (3S)-3-Hydroxyacyl-CoA:NAD+ oxidoreductase
   (S)-3-Hydroxyacyl-CoA + NAD+ ⇌ 3-Oxoacyl-CoA + H+ + NADH  (cytosol)
   Genes: SA56_RS24735 or SA56_RS07575

17. Palmitoyl Coenzyme A Hydrolase, EC 3.1.2.2
   clupanodonyl CoA + H2O → clupanodonic acid + CoA + H+  (cytosol)
   Genes: WP_000425488.1 or SA56_RS21105

18. Palmitoyl Coenzyme A Hydrolase, EC 3.1.2.2
   11Z,14Z,17Z-Eicosatrienoyl Coenzyme A + H2O → 11,14,17-Eicosatrienoic acid + CoA + H+  (cytosol)
   Genes: WP_000425488.1 or SA56_RS21105

19. Palmitoyl Coenzyme A Hydrolase, EC 3.1.2.2
   adrenyl coenzyme A + H2O → adrenic acid + CoA + H+  (cytosol)
   Genes: SA56_RS21105 or WP_000425488.1

20. Palmitoyl-CoA:retinol O-acyltransferase
   O2 + Palmitoyl-CoA (n-C16:0CoA) + All-trans-Retinol → Retinyl Palmitate + CoA + H2O  (cytosol)
   Genes: SA56_RS07335 or WP_000086692.1

21. (5-Glutamyl)-Peptide:Amino-Acid 5-Glutamyltransferase Arachidonic Acid Metabolism, EC 3.4.19.14
   H2O + leukotriene C4(2-) ⇌ L-glutamate + Leukotriene D4  (cytosol)
   Genes: WP_001113057.1

Genes: WP_000438781.1, WP_001248128.1, SA56_RS07580, SA56_RS24740, WP_000665980.1, SA56_RS10655, WP_000815468.1, SA56_RS26100, SA56_RS20595, SA56_RS20615, SA56_RS21105, WP_000425488.1, SA56_RS11600, SA56_RS24735, SA56_RS07575, SA56_RS20610, SA56_RS07335, WP_000086692.1, WP_001113057.1